A KEGG organism pathway
Organism: Synechococcus sp. WH 7803 (Prokaryotes > Bacteria > Cyanobacteriota > Synechococcus)
Genes are placed on KEGG's reference pathway by orthology. The organism may not use every step.

## Reaction sequence 1
(1) GTP => Formamidopyrimidine nucleoside triphosphate. GTP + H2O <=> Formamidopyrimidine nucleoside triphosphate (R00428, EC 3.5.4.16). Catalysed by GTP cyclohydrolase IA: folE (SynWH7803_0658).
(2) Formamidopyrimidine nucleoside triphosphate => 2,5-Diaminopyrimidine nucleoside triphosphate. Formamidopyrimidine nucleoside triphosphate + H2O <=> 2,5-Diaminopyrimidine nucleoside triphosphate + Formate (R05046, EC 3.5.4.16). Catalysed by GTP cyclohydrolase IA: folE.
(3) 2,5-Diaminopyrimidine nucleoside triphosphate <=> 2,5-Diamino-6-(5'-triphosphoryl-3',4'-trihydroxy-2'-oxopentyl)-amino-4-oxopyrimidine (R05048, EC 3.5.4.16). Catalysed by GTP cyclohydrolase IA: folE.
(4) 2,5-Diamino-6-(5'-triphosphoryl-3',4'-trihydroxy-2'-oxopentyl)-amino-4-oxopyrimidine => 7,8-Dihydroneopterin 3'-triphosphate. 7,8-Dihydroneopterin 3'-triphosphate + H2O <=> 2,5-Diamino-6-(5'-triphosphoryl-3',4'-trihydroxy-2'-oxopentyl)-amino-4-oxopyrimidine (R04639, EC 3.5.4.16). Catalysed by GTP cyclohydrolase IA: folE.
(5) 7,8-Dihydroneopterin 3'-triphosphate => 6-Carboxy-5,6,7,8-tetrahydropterin. 7,8-Dihydroneopterin 3'-triphosphate + H2O <=> 6-Carboxy-5,6,7,8-tetrahydropterin + Acetaldehyde + Triphosphate (R09959, EC 4.1.2.50). Catalysed by 6-pyruvoyltetrahydropterin/6-carboxytetrahydropterin synthase: SynWH7803_0747, SynWH7803_2212.
(6) 6-Carboxy-5,6,7,8-tetrahydropterin => 7-Carboxy-7-carbaguanine. 6-Carboxy-5,6,7,8-tetrahydropterin <=> 7-Carboxy-7-carbaguanine + Ammonia (R10002, EC 4.3.99.3). Catalysed by 7-carboxy-7-deazaguanine synthase: SynWH7803_2462.
(7) 7-Carboxy-7-carbaguanine => 7-Cyano-7-carbaguanine. 2 ATP + Ammonia + 7-Carboxy-7-carbaguanine <=> 2 AMP + 2 Diphosphate + 7-Cyano-7-carbaguanine (R09978, EC 6.3.4.20). Catalysed by 7-cyano-7-deazaguanine synthase: exsB (SynWH7803_2469).
(8) 7-Cyano-7-carbaguanine => 7-Aminomethyl-7-carbaguanine. 7-Aminomethyl-7-carbaguanine + 2 NADP+ <=> 7-Cyano-7-carbaguanine + 2 NADPH + 2 H+ (R07605, EC 1.7.1.13). Catalysed by 7-cyano-7-deazaguanine reductase: SynWH7803_2032.

## Reaction sequence 2
(1) GTP => (8S)-3',8-Cyclo-7,8-dihydroguanosine 5'-triphosphate. GTP + S-Adenosyl-L-methionine + Reduced acceptor <=> (8S)-3',8-Cyclo-7,8-dihydroguanosine 5'-triphosphate + 5'-Deoxyadenosine + L-Methionine + Acceptor (R09394, EC 4.1.99.22). Catalysed by GTP 3',8-cyclase: moaA (SynWH7803_2478).
(2) (8S)-3',8-Cyclo-7,8-dihydroguanosine 5'-triphosphate => Precursor Z. (8S)-3',8-Cyclo-7,8-dihydroguanosine 5'-triphosphate + H2O <=> Precursor Z + Diphosphate (R11372, EC 4.6.1.17). Catalysed by cyclic pyranopterin monophosphate synthase: moaC (SynWH7803_2484).
(3) Precursor Z => Molybdopterin. Precursor Z + 2 Thiocarboxy-[sulfur-carrier protein] <=> Molybdopterin + 2 Sulfur-carrier protein (R09395, EC 2.8.1.12). Catalysed by molybdopterin synthase catalytic subunit: moaE (SynWH7803_2486).
(4) Molybdopterin => Adenylated molybdopterin. ATP + Molybdopterin <=> Diphosphate + Adenylated molybdopterin (R09726, EC 2.7.7.75). Catalysed by molybdopterin adenylyltransferase: moaB (SynWH7803_2488).
(5) Adenylated molybdopterin => Molybdoenzyme molybdenum cofactor. Adenylated molybdopterin + Molybdate <=> Molybdoenzyme molybdenum cofactor + AMP + H2O (R09735, EC 2.10.1.1). Catalysed by molybdopterin molybdotransferase: moeA (SynWH7803_2485).

## Reaction sequence 3 (genes listed for only part of it)
(1) GTP => Formamidopyrimidine nucleoside triphosphate. Reaction R00428 (folE), as in step 1 of reaction sequence 1.
(2) Formamidopyrimidine nucleoside triphosphate => 2,5-Diaminopyrimidine nucleoside triphosphate. Reaction R05046 (folE), as in step 2 of reaction sequence 1.
(3) 2,5-Diaminopyrimidine nucleoside triphosphate => 2,5-Diamino-6-(5'-triphosphoryl-3',4'-trihydroxy-2'-oxopentyl)-amino-4-oxopyrimidine. Reaction R05048 (folE), as in step 3 of reaction sequence 1.
(4) 2,5-Diamino-6-(5'-triphosphoryl-3',4'-trihydroxy-2'-oxopentyl)-amino-4-oxopyrimidine => 7,8-Dihydroneopterin 3'-triphosphate. Reaction R04639 (folE), as in step 4 of reaction sequence 1.
(5) 7,8-Dihydroneopterin 3'-triphosphate => Dihydroneopterin phosphate. Reaction R04638. No gene is listed for this step.
(6) Dihydroneopterin phosphate => 7,8-Dihydroneopterin. Reaction R04621. No gene is listed for this step.
(7) 7,8-Dihydroneopterin => 6-(Hydroxymethyl)-7,8-dihydropterin. 7,8-Dihydroneopterin <=> Glycolaldehyde + 6-(Hydroxymethyl)-7,8-dihydropterin (R03504, EC 4.1.2.25). Catalysed by 7,8-dihydroneopterin aldolase/epimerase/oxygenase: folB (SynWH7803_0765).
(8) 6-(Hydroxymethyl)-7,8-dihydropterin => 6-Hydroxymethyl-7,8-dihydropterin diphosphate. ATP + 6-(Hydroxymethyl)-7,8-dihydropterin <=> AMP + 6-Hydroxymethyl-7,8-dihydropterin diphosphate (R03503, EC 2.7.6.3). Catalysed by 2-amino-4-hydroxy-6-hydroxymethyldihydropteridine diphosphokinase: folK (SynWH7803_0259).
(9) From the product of step 7: 6-(Hydroxymethyl)-7,8-dihydropterin => Dihydropteroate. 6-(Hydroxymethyl)-7,8-dihydropterin + 4-Aminobenzoate <=> Dihydropteroate + H2O (R03066, EC 2.5.1.15). Catalysed by dihydropteroate synthase: folP (SynWH7803_1436).
(10) From the product of step 8: 6-Hydroxymethyl-7,8-dihydropterin diphosphate => Dihydropteroate. 6-Hydroxymethyl-7,8-dihydropterin diphosphate + 4-Aminobenzoate <=> Diphosphate + Dihydropteroate (R03067, EC 2.5.1.15). Catalysed by dihydropteroate synthase: folP.
(11) Dihydropteroate => Dihydrofolate. ATP + Dihydropteroate + L-Glutamate <=> ADP + Orthophosphate + Dihydrofolate (R02237, EC 6.3.2.12, 6.3.2.17). Catalysed by dihydrofolate synthase / folylpolyglutamate synthase: folC (SynWH7803_1748).
(12) Dihydrofolate <=> Tetrahydrofolate. Reaction R00936 or R00939. No gene is listed for this step.

## Further reactions
- GTP => 2,5-Diamino-6-(5-phospho-D-ribosylamino)pyrimidin-4(3H)-one. GTP + 4 H2O <=> Formate + 2,5-Diamino-6-(5-phospho-D-ribosylamino)pyrimidin-4(3H)-one + 2 Orthophosphate (R00425, EC 3.5.4.25). Catalysed by 3,4-dihydroxy 2-butanone 4-phosphate synthase / GTP cyclohydrolase II: ribA (SynWH7803_1252).
- 7,8-Dihydroneopterin 3'-triphosphate => 6-Pyruvoyltetrahydropterin. 7,8-Dihydroneopterin 3'-triphosphate <=> 6-Pyruvoyltetrahydropterin + Triphosphate (R04286, EC 4.2.3.12). Catalysed by 6-pyruvoyltetrahydropterin/6-carboxytetrahydropterin synthase: SynWH7803_0747, SynWH7803_2212.
- 7,8-Dihydroneopterin => 7,8-Dihydroxanthopterin. 7,8-Dihydroneopterin + Oxygen <=> 7,8-Dihydroxanthopterin + Formate + Glycolaldehyde (R11037, EC 1.13.11.81). Catalysed by 7,8-dihydroneopterin aldolase/epimerase/oxygenase: folB.
- 7,8-Dihydroneopterin <=> 7,8-Dihydromonapterin (R11073, EC 5.1.99.8). Catalysed by 7,8-dihydroneopterin aldolase/epimerase/oxygenase: folB.
- Tetrahydrofolate <=> THF-L-glutamate. ATP + Tetrahydrofolate + L-Glutamate <=> ADP + Orthophosphate + THF-L-glutamate (R00942, EC 6.3.2.17). Catalysed by dihydrofolate synthase / folylpolyglutamate synthase: folC.
- 4a-Hydroxytetrahydrobiopterin => Dihydrobiopterin. 4a-Hydroxytetrahydrobiopterin <=> Dihydrobiopterin + H2O (R04734, EC 4.2.1.96). Catalysed by 4a-hydroxytetrahydrobiopterin dehydratase: SynWH7803_1805.
- Molybdoenzyme molybdenum cofactor => Guanylyl molybdenum cofactor. Molybdoenzyme molybdenum cofactor + GTP <=> Guanylyl molybdenum cofactor + Diphosphate (R11581, EC 2.7.7.77). Catalysed by molybdenum cofactor guanylyltransferase: mobA (SynWH7803_2479).
- Chorismate => 4-Amino-4-deoxychorismate. Chorismate + L-Glutamine <=> 4-Amino-4-deoxychorismate + L-Glutamate (R01716, EC 2.6.1.85). Catalysed by para-aminobenzoate synthetase component II: pabA (SynWH7803_2329); para-aminobenzoate synthetase component I: trpE (SynWH7803_2470).
- THF-polyglutamate <=> THF-polyglutamate. ATP + THF-polyglutamate(n) + L-Glutamate <=> ADP + Orthophosphate + THF-polyglutamate(n+1) (R04241, EC 6.3.2.17). Catalysed by dihydrofolate synthase / folylpolyglutamate synthase: folC.

## Other genes on the map
- phoD (SynWH7803_1802): Putative phosphodiesterase/alkaline phosphatase D

## Compounds on the reference map, across all species
GTP; Tetrahydrofolate; Chorismate; Glycolaldehyde; Dihydrobiopterin; Tetrahydrobiopterin; Dihydrofolate; Folate; 4-Aminobenzoate; Dihydropteroate; 5,6,7,8-Tetrahydromethanopterin; 6-(Hydroxymethyl)-7,8-dihydropterin; THF-polyglutamate; 6-Pyruvoyltetrahydropterin; 6-Lactoyl-5,6,7,8-tetrahydropterin; 6-Hydroxymethyl-7,8-dihydropterin diphosphate; 7,8-Dihydroneopterin; 7,8-Dihydroneopterin 3'-triphosphate; Formamidopyrimidine nucleoside triphosphate; 2,5-Diaminopyrimidine nucleoside triphosphate; Molybdopterin; Dihydroneopterin phosphate; Neopterin; 7,8-Dihydromethanopterin; 2,5-Diamino-6-(5'-triphosphoryl-3',4'-trihydroxy-2'-oxopentyl)-amino-4-oxopyrimidine; 6-(3'-Triphosphoryl-1'-methylglyceryl)-7-methyl-7,8-dihydrobiopterin; THF-L-glutamate; 4-Amino-4-deoxychorismate; 7-Cyano-7-carbaguanine; 7-Aminomethyl-7-carbaguanine; Precursor Z; 6-Carboxy-5,6,7,8-tetrahydropterin; 7-Carboxy-7-carbaguanine

The pathway described above: Folate biosynthesis - Synechococcus sp. WH 7803
KEGG pathway syx00790
Class: Metabolism > Metabolism of cofactors and vitamins

## Modules complete in this genome
- Molybdenum cofactor biosynthesis, GTP => molybdenum cofactor (M00880)
- PreQ1 biosynthesis, GTP => 7-Aminomethyl-7-deazaguanine (M00988)
